PlantCoreMetabolism v1.3.0 (ljs1002/Cannell-et-al-Marchantia-carbon-conversion-efficiency): Exchange and demand reactions
Organism: an organism or community that the file does not name
1 reaction.

Boundary reactions, biomass, enters the system: Palmitate.